A KEGG organism pathway
Organism: Brevundimonas sp. 'scallop' (Prokaryotes > Bacteria > Alphaproteobacteria > Brevundimonas)
Derived from the reference map by orthology, which does not show that the pathway is active here.

Reaction sequence 1:
(1) Pantothenate => D-4'-Phosphopantothenate. ATP + Pantothenate <=> ADP + D-4'-Phosphopantothenate (R03018, EC 2.7.1.33). Catalysed by type III pantothenate kinase: E4341_08580.
(2) D-4'-Phosphopantothenate => (R)-4'-Phosphopantothenoyl-L-cysteine. CTP + D-4'-Phosphopantothenate + L-Cysteine <=> CMP + Diphosphate + (R)-4'-Phosphopantothenoyl-L-cysteine (R04231, EC 6.3.2.5). Catalysed by phosphopantothenoylcysteine decarboxylase / phosphopantothenate---cysteine ligase: coaBC (E4341_01930).
(3) (R)-4'-Phosphopantothenoyl-L-cysteine => Pantetheine 4'-phosphate. (R)-4'-Phosphopantothenoyl-L-cysteine <=> Pantetheine 4'-phosphate + CO2 (R03269, EC 4.1.1.36). Catalysed by phosphopantothenoylcysteine decarboxylase / phosphopantothenate---cysteine ligase: coaBC.
(4) Pantetheine 4'-phosphate <=> Dephospho-CoA. ATP + Pantetheine 4'-phosphate <=> Diphosphate + Dephospho-CoA (R03035, EC 2.7.7.3). Catalysed by pantetheine-phosphate adenylyltransferase: coaD (E4341_11545).
(5) Dephospho-CoA => CoA. ATP + Dephospho-CoA <=> ADP + CoA (R00130, EC 2.7.1.24). Catalysed by dephospho-CoA kinase: E4341_01740.

Reaction sequence 2 (genes listed for only part of it):
(1) L-Valine <=> 3-Methyl-2-oxobutanoic acid. L-Valine + 2-Oxoglutarate <=> 3-Methyl-2-oxobutanoic acid + L-Glutamate (R01214, EC 2.6.1.42). Catalysed by branched-chain amino acid aminotransferase: E4341_05200.
(2) 3-Methyl-2-oxobutanoic acid => 2-Dehydropantoate. 5,10-Methylenetetrahydrofolate + 3-Methyl-2-oxobutanoic acid + H2O <=> Tetrahydrofolate + 2-Dehydropantoate (R01226, EC 2.1.2.11). Catalysed by 3-methyl-2-oxobutanoate hydroxymethyltransferase: panB (E4341_10880).
(3) 2-Dehydropantoate <=> (R)-Pantoate. Reaction R02472. No gene is listed for this step.
(4) New starting compound: L-Aspartate => beta-Alanine. L-Aspartate <=> beta-Alanine + CO2 (R00489, EC 4.1.1.11). Catalysed by aspartate 1-decarboxylase: E4341_13095.
(5) (R)-Pantoate + beta-Alanine => Pantothenate. ATP + (R)-Pantoate + beta-Alanine <=> AMP + Diphosphate + Pantothenate (R02473, EC 6.3.2.1). Catalysed by pantoate--beta-alanine ligase: E4341_07655.

Further reactions:
* Pantetheine 4'-phosphate <=> Dephospho-CoA. Dephospho-CoA + H2O <=> Pantetheine 4'-phosphate + AMP (R03036, EC 3.6.1.9). Catalysed by nucleoside triphosphate diphosphatase: mazG (E4341_09705).
* CoA + Apo-[acyl-carrier protein] => Acyl-carrier protein + Adenosine 3',5'-bisphosphate. CoA + Apo-[acyl-carrier protein] <=> Adenosine 3',5'-bisphosphate + Acyl-carrier protein (R01625, EC 2.7.8.7). Catalysed by holo-[acyl-carrier protein] synthase: E4341_09250.
* Pyruvate => (S)-2-Acetolactate. (S)-2-Acetolactate + CO2 <=> 2 Pyruvate (R00226, EC 2.2.1.6). Catalysed by acetolactate synthase I/II/III large subunit: E4341_05000.
* (S)-2-Acetolactate => (R)-2,3-Dihydroxy-3-methylbutanoate. (R)-2,3-Dihydroxy-3-methylbutanoate + NADP+ <=> (S)-2-Acetolactate + NADPH + H+ (R04439, EC 1.1.1.86). Catalysed by ketol-acid reductoisomerase: ilvC (E4341_04995), ilvC (E4341_09475).
* (R)-2,3-Dihydroxy-3-methylbutanoate => 3-Methyl-2-oxobutanoic acid. (R)-2,3-Dihydroxy-3-methylbutanoate <=> 3-Methyl-2-oxobutanoic acid + H2O (R04441, EC 4.2.1.9). Catalysed by dihydroxy-acid dehydratase: E4341_04990.
* Pantetheine => Pantetheine 4'-phosphate. ATP + Pantetheine <=> ADP + Pantetheine 4'-phosphate (R02971, EC 2.7.1.33). Catalysed by type III pantothenate kinase: E4341_08580.
* N-((R)-Pantothenoyl)-L-cysteine => (R)-4'-Phosphopantothenoyl-L-cysteine. ATP + N-((R)-Pantothenoyl)-L-cysteine <=> ADP + (R)-4'-Phosphopantothenoyl-L-cysteine (R04391, EC 2.7.1.33). Catalysed by type III pantothenate kinase: E4341_08580.

Compounds on the reference map, across all species:
CoA; Pyruvate; L-Aspartate; Adenosine 3',5'-bisphosphate; L-Cysteine; beta-Alanine; Uracil; 3-Methyl-2-oxobutanoic acid; L-Valine; Acyl-carrier protein; 5,6-Dihydrouracil; (R)-Pantoate; Spermine; Pantetheine; Pantothenate; Dephospho-CoA; 2-Dehydropantoate; (R)-4-Dehydropantoate; (R)-3,3-Dimethylmalate; Pantetheine 4'-phosphate; 3-Ureidopropionate; D-4'-Phosphopantothenate; Apo-[acyl-carrier protein]; N-((R)-Pantothenoyl)-L-cysteine; (R)-2,3-Dihydroxy-3-methylbutanoate; (R)-4'-Phosphopantothenoyl-L-cysteine; 3-Aminopropanal; Pantothenol; (S)-2-Acetolactate; (R)-4-Phosphopantoate

Name of this pathway: Pantothenate and CoA biosynthesis - Brevundimonas sp. 'scallop'
KEGG pathway bres00770
Class: Metabolism > Metabolism of cofactors and vitamins

Modules complete in this genome:
* Coenzyme A biosynthesis, pantothenate => CoA (M00120)

Related pathways:
* Glycolysis / Gluconeogenesis; Pyrimidine metabolism; Alanine, aspartate and glutamate metabolism; Cysteine and methionine metabolism; Arginine and proline metabolism; beta-Alanine metabolism; Propanoate metabolism
